Lysine metabolism in Escherichia coli O5 K4 L H4 str ATCC 23502
Subsystem of AGORA2 Escherichia coli O5 K4 L H4 str ATCC 23502, a genome-scale metabolic model of Escherichia coli O5 K4 L H4 str ATCC 23502, version 2.01. It holds 15 reactions and 12 genes.

1. 4-hydroxy-tetrahydrodipicolinate synthase
   L-Aspartate 4-semialdehyde + Pyruvate <=> 4-hydroxy-tetrahydrodipicolinate + H2O + H+  (cytosol)
   Genes: 1268238.3.721.peg

2. 4-hydroxy-tetrahydrodipicolinate reductase
   4-hydroxy-tetrahydrodipicolinate + H+ + NADH <=> H2O + NAD+ + 2,3,4,5-Tetrahydrodipicolinate  (cytosol)
   Genes: 1268238.3.2055.peg

3. tetrahydrodipicolinate succinylase, EC 2.3.1.117
   H2O + Succinyl-CoA + 2,3,4,5-Tetrahydrodipicolinate => CoA + N-Succinyl-2-L-amino-6-oxoheptanedioate  (cytosol)
   Genes: 1268238.3.1915.peg
   MetaNetX MNXR5036

4. succinyldiaminopimelate transaminase, EC 2.6.1.17
   2-Oxoglutarate + N-Succinyl-LL-2,6-diaminoheptanedioate <=> L-glutamate + N-Succinyl-2-L-amino-6-oxoheptanedioate  (cytosol)
   Genes: 1268238.3.791_8.peg
   MetaNetX MNXR32377

5. 5-aminopentanoate:2-oxoglutarate aminotransferase, EC 2.6.1.48
   5-Aminopentanoate + 2-Oxoglutarate <=> L-glutamate + 5-Oxopentanoate  (cytosol)
   MetaNetX MNXR30727

6. glutarate-semialdehyde:NAD+ oxidoreductase, EC 1.2.1.20
   H2O + NAD+ + 5-Oxopentanoate <=> Glutarate + 2 H+ + NADH  (cytosol)
   MetaNetX MNXR4009

7. glutaryl-CoA synthetase, EC 6.2.1.6
   ATP + CoA + Glutarate => ADP + glutaryl-CoA(5-) + phosphate  (cytosol)

8. N-acetyl-L,L-diaminopimelate deacetylase, EC 3.5.1.47
   H2O + N6-Acetyl-LL-2,6-diaminoheptanedioate <=> LL-2,6-Diaminoheptanedioate + Acetate  (cytosol)
   Genes: 1268238.3.1017_17.peg
   MetaNetX MNXR6536

9. diaminopimelate epimerase, EC 5.1.1.7
   LL-2,6-Diaminoheptanedioate <=> meso-2,6-Diaminoheptanedioate  (cytosol)
   Genes: ECK4_RS16590
   MetaNetX MNXR1432

10. diaminopimelate decarboxylase, EC 4.1.1.20
   meso-2,6-Diaminoheptanedioate + H+ => CO2 + L-lysine  (cytosol)
   Genes: 1268238.3.4313_21.peg or 1268238.3.999_22.peg
   MetaNetX MNXR1430

11. Lysine 2,3-aminomutase (EC 5.4.3.2)
   L-lysine <=> (3S)-3,6-Diaminohexanoate  (cytosol)
   Genes: ECK4_RS07255
   MetaNetX MNXR3345

12. lysine decarboxylase, EC 4.1.1.18
   H+ + L-lysine => 1,5-Diaminopentane + CO2  (cytosol)
   Genes: ECK4_RS08320 or ECK4_RS12475
   MetaNetX MNXR3346

13. Cadaverine aminotranferase
   1,5-Diaminopentane + 2-Oxoglutarate => L-glutamate + H2O + H+ + Piperideine  (cytosol)

14. Piperideine dehydrogenase, EC 1.5.1
   2 H2O + NAD+ + Piperideine => 5-Aminopentanoate + H+ + NADH  (cytosol)

15. succinyl-diaminopimelate desuccinylase, EC 3.5.1.18
   H2O + N-Succinyl-LL-2,6-diaminoheptanedioate => LL-2,6-Diaminoheptanedioate + Succinate  (cytosol)
   Genes: 1268238.3.714.peg
   MetaNetX MNXR4792